Purine catabolism in Streptococcus pneumoniae G54
Subsystem of AGORA2 Streptococcus pneumoniae G54, a genome-scale metabolic model of Streptococcus pneumoniae G54, version 2.01. It holds 8 reactions and 5 genes.

1. 5aizc decarboxylase, EC 4.1.1.21
   5-amino-1-(5-phospho-D-ribosyl)imidazole-4-carboxylate + H+ => 5-amino-1-(5-phospho-D-ribosyl)imidazole + CO2  (cytosol)
   Genes: (unknown gene and g.1878.peg.1538) or g.1878.peg.1538

2. Purine-Nucleoside Phosphorylase (Deoxyadenosine), EC 2.4.2.1
   2-deoxyadenosine + phosphate <=> 2-Deoxy-D-ribose 1-phosphate + Adenine  (cytosol)
   Genes: g.1878.peg.2120 or g.1878.peg.2014

3. Purine-Nucleoside Phosphorylase (Deoxyguanosine), EC 2.4.2.1, 2.4.2.4
   Deoxyguanosine + phosphate <=> 2-Deoxy-D-ribose 1-phosphate + Guanine  (cytosol)
   Genes: g.1878.peg.2014 or g.1878.peg.2120

4. Purine-Nucleoside Phosphorylase (Deoxyinosine), EC 2.4.2.1, 2.4.2.4
   Deoxyinosine + phosphate <=> 2-Deoxy-D-ribose 1-phosphate + Hypoxanthine  (cytosol)
   Genes: g.1878.peg.2014 or g.1878.peg.2120

5. Purine-Nucleoside Phosphorylase (Inosine), EC 2.4.2.1, 2.4.2.15
   Inosine + phosphate <=> Hypoxanthine + alpha-D-Ribose 1-phosphate  (cytosol)
   Genes: g.1878.peg.2014 or g.1878.peg.2120

6. Purine-Nucleoside Phosphorylase (Guanosine), EC 2.4.2.1, 2.4.2.15
   Guanosine + phosphate <=> Guanine + alpha-D-Ribose 1-phosphate  (cytosol)
   Genes: g.1878.peg.2120 or g.1878.peg.2014

7. Ureidoglycine aminohydrolase, EC 3.5.3.26
   H2O + Ureidoglycine <=> Ammonium + (-)-Ureidoglycolate  (cytosol)
   Genes: g.1878.peg.2037

8. xanthine phosphoribosyltransferase, EC 2.4.2.22, 2.4.2.8
   5-Phospho-alpha-D-ribose 1-diphosphate + Xanthine => Diphosphate + Xanthosine 5-phosphate  (cytosol)
   Genes: 512566.5.1819.peg

Genes: g.1878.peg.1538, g.1878.peg.2120, g.1878.peg.2014, g.1878.peg.2037, 512566.5.1819.peg